Pathway: Folate biosynthesis - Vibrio cholerae O1 El Tor FJ147
KEGG pathway vcf00790
Organism: Vibrio cholerae O1 El Tor FJ147 (Prokaryotes > Bacteria > other Gammaproteobacteria > Vibrio)
Derived from the reference map by orthology, which does not show that the pathway is active here.
Class: Metabolism > Metabolism of cofactors and vitamins

## PreQ1 biosynthesis, GTP => 7-Aminomethyl-7-deazaguanine (module M00988, complete in this genome)
(1) GTP => Formamidopyrimidine nucleoside triphosphate. GTP + H2O <=> Formamidopyrimidine nucleoside triphosphate (R00428, EC 3.5.4.16). Catalysed by GTP cyclohydrolase IA: folE (IR04_02615).
(2) Formamidopyrimidine nucleoside triphosphate => 2,5-Diaminopyrimidine nucleoside triphosphate. Formamidopyrimidine nucleoside triphosphate + H2O <=> 2,5-Diaminopyrimidine nucleoside triphosphate + Formate (R05046, EC 3.5.4.16). Catalysed by GTP cyclohydrolase IA: folE.
(3) 2,5-Diaminopyrimidine nucleoside triphosphate <=> 2,5-Diamino-6-(5'-triphosphoryl-3',4'-trihydroxy-2'-oxopentyl)-amino-4-oxopyrimidine (R05048, EC 3.5.4.16). Catalysed by GTP cyclohydrolase IA: folE.
(4) 2,5-Diamino-6-(5'-triphosphoryl-3',4'-trihydroxy-2'-oxopentyl)-amino-4-oxopyrimidine => 7,8-Dihydroneopterin 3'-triphosphate. 7,8-Dihydroneopterin 3'-triphosphate + H2O <=> 2,5-Diamino-6-(5'-triphosphoryl-3',4'-trihydroxy-2'-oxopentyl)-amino-4-oxopyrimidine (R04639, EC 3.5.4.16). Catalysed by GTP cyclohydrolase IA: folE.
(5) 7,8-Dihydroneopterin 3'-triphosphate => 6-Carboxy-5,6,7,8-tetrahydropterin. 7,8-Dihydroneopterin 3'-triphosphate + H2O <=> 6-Carboxy-5,6,7,8-tetrahydropterin + Acetaldehyde + Triphosphate (R09959, EC 4.1.2.50). Catalysed by 6-pyruvoyltetrahydropterin/6-carboxytetrahydropterin synthase: IR04_11790.
(6) 6-Carboxy-5,6,7,8-tetrahydropterin => 7-Carboxy-7-carbaguanine. 6-Carboxy-5,6,7,8-tetrahydropterin <=> 7-Carboxy-7-carbaguanine + Ammonia (R10002, EC 4.3.99.3). Catalysed by 7-carboxy-7-deazaguanine synthase: IR04_12095.
(7) 7-Carboxy-7-carbaguanine => 7-Cyano-7-carbaguanine. 2 ATP + Ammonia + 7-Carboxy-7-carbaguanine <=> 2 AMP + 2 Diphosphate + 7-Cyano-7-carbaguanine (R09978, EC 6.3.4.20). Catalysed by 7-cyano-7-deazaguanine synthase: IR04_12100.
(8) 7-Cyano-7-carbaguanine => 7-Aminomethyl-7-carbaguanine. 7-Aminomethyl-7-carbaguanine + 2 NADP+ <=> 7-Cyano-7-carbaguanine + 2 NADPH + 2 H+ (R07605, EC 1.7.1.13). Catalysed by 7-cyano-7-deazaguanine reductase: queF (IR04_09865).

## Molybdenum cofactor biosynthesis, GTP => molybdenum cofactor (module M00880, complete in this genome)
(1) GTP => (8S)-3',8-Cyclo-7,8-dihydroguanosine 5'-triphosphate. GTP + S-Adenosyl-L-methionine + Reduced acceptor <=> (8S)-3',8-Cyclo-7,8-dihydroguanosine 5'-triphosphate + 5'-Deoxyadenosine + L-Methionine + Acceptor (R09394, EC 4.1.99.22). Catalysed by GTP 3',8-cyclase: moaA (IR04_10455).
(2) (8S)-3',8-Cyclo-7,8-dihydroguanosine 5'-triphosphate => Precursor Z. (8S)-3',8-Cyclo-7,8-dihydroguanosine 5'-triphosphate + H2O <=> Precursor Z + Diphosphate (R11372, EC 4.6.1.17). Catalysed by cyclic pyranopterin monophosphate synthase: moaC (IR04_10465).
(3) Precursor Z => Molybdopterin. Precursor Z + 2 Thiocarboxy-[sulfur-carrier protein] <=> Molybdopterin + 2 Sulfur-carrier protein (R09395, EC 2.8.1.12). Catalysed by molybdopterin synthase catalytic subunit: IR04_10475.
(4) Molybdopterin => Adenylated molybdopterin. ATP + Molybdopterin <=> Diphosphate + Adenylated molybdopterin (R09726, EC 2.7.7.75). Catalysed by molybdopterin adenylyltransferase: IR04_10460.
(5) Adenylated molybdopterin => Molybdoenzyme molybdenum cofactor. Adenylated molybdopterin + Molybdate <=> Molybdoenzyme molybdenum cofactor + AMP + H2O (R09735, EC 2.10.1.1). Catalysed by molybdopterin molybdotransferase: IR04_12865, IR04_02620.

## Tetrahydrofolate biosynthesis, GTP => THF (module M00126, partly present)
(1) GTP => Formamidopyrimidine nucleoside triphosphate. Reaction R00428 (folE), as in step 1 of module M00988.
(2) Formamidopyrimidine nucleoside triphosphate => 2,5-Diaminopyrimidine nucleoside triphosphate. Reaction R05046 (folE), as in step 2 of module M00988.
(3) 2,5-Diaminopyrimidine nucleoside triphosphate => 2,5-Diamino-6-(5'-triphosphoryl-3',4'-trihydroxy-2'-oxopentyl)-amino-4-oxopyrimidine. Reaction R05048 (folE), as in step 3 of module M00988.
(4) 2,5-Diamino-6-(5'-triphosphoryl-3',4'-trihydroxy-2'-oxopentyl)-amino-4-oxopyrimidine => 7,8-Dihydroneopterin 3'-triphosphate. Reaction R04639 (folE), as in step 4 of module M00988.
(5) 7,8-Dihydroneopterin 3'-triphosphate => Dihydroneopterin phosphate. Reaction R04638. No gene is listed for this step.
(6) Dihydroneopterin phosphate => 7,8-Dihydroneopterin. Reaction R04621. No gene is listed for this step.
(7) 7,8-Dihydroneopterin => 6-(Hydroxymethyl)-7,8-dihydropterin. 7,8-Dihydroneopterin <=> Glycolaldehyde + 6-(Hydroxymethyl)-7,8-dihydropterin (R03504, EC 4.1.2.25). Catalysed by 7,8-dihydroneopterin aldolase/epimerase/oxygenase: folB (IR04_07570).
(8) 6-(Hydroxymethyl)-7,8-dihydropterin => 6-Hydroxymethyl-7,8-dihydropterin diphosphate. ATP + 6-(Hydroxymethyl)-7,8-dihydropterin <=> AMP + 6-Hydroxymethyl-7,8-dihydropterin diphosphate (R03503, EC 2.7.6.3). Catalysed by 2-amino-4-hydroxy-6-hydroxymethyldihydropteridine diphosphokinase: IR04_07925, IR04_07575.
(9) From the product of step 7: 6-(Hydroxymethyl)-7,8-dihydropterin => Dihydropteroate. 6-(Hydroxymethyl)-7,8-dihydropterin + 4-Aminobenzoate <=> Dihydropteroate + H2O (R03066, EC 2.5.1.15). Catalysed by dihydropteroate synthase: folP (IR04_08135); dihydropteroate synthase type 2: IR04_08335; dihydropteroate synthase type 1: IR04_08305.
(10) From the product of step 8: 6-Hydroxymethyl-7,8-dihydropterin diphosphate => Dihydropteroate. 6-Hydroxymethyl-7,8-dihydropterin diphosphate + 4-Aminobenzoate <=> Diphosphate + Dihydropteroate (R03067, EC 2.5.1.15). Catalysed by dihydropteroate synthase: folP; dihydropteroate synthase type 2: IR04_08335; dihydropteroate synthase type 1: IR04_08305.
(11) Dihydropteroate => Dihydrofolate. ATP + Dihydropteroate + L-Glutamate <=> ADP + Orthophosphate + Dihydrofolate (R02237, EC 6.3.2.12, 6.3.2.17). Catalysed by dihydrofolate synthase / folylpolyglutamate synthase: IR04_10335.
(12) Dihydrofolate <=> Tetrahydrofolate. Tetrahydrofolate + NAD+ <=> Dihydrofolate + NADH + H+ (R00936, EC 1.5.1.3). Catalysed by dihydrofolate reductase: IR04_07175; dihydrofolate reductase (trimethoprim resistance protein): IR04_08655. Alternatively: Tetrahydrofolate + NADP+ <=> Dihydrofolate + NADPH + H+ (R00939, EC 1.5.1.3). Catalysed by dihydrofolate reductase: IR04_07175; dihydrofolate reductase (trimethoprim resistance protein): IR04_08655.

## Further reactions
- GTP => 2,5-Diamino-6-(5-phospho-D-ribosylamino)pyrimidin-4(3H)-one. GTP + 4 H2O <=> Formate + 2,5-Diamino-6-(5-phospho-D-ribosylamino)pyrimidin-4(3H)-one + 2 Orthophosphate (R00425, EC 3.5.4.25). Catalysed by GTP cyclohydrolase II: IR04_11615; 3,4-dihydroxy 2-butanone 4-phosphate synthase / GTP cyclohydrolase II: IR04_16480.
- 7,8-Dihydroneopterin 3'-triphosphate => 6-Pyruvoyltetrahydropterin. 7,8-Dihydroneopterin 3'-triphosphate <=> 6-Pyruvoyltetrahydropterin + Triphosphate (R04286, EC 4.2.3.12). Catalysed by 6-pyruvoyltetrahydropterin/6-carboxytetrahydropterin synthase: IR04_11790.
- 7,8-Dihydroneopterin => 7,8-Dihydroxanthopterin. 7,8-Dihydroneopterin + Oxygen <=> 7,8-Dihydroxanthopterin + Formate + Glycolaldehyde (R11037, EC 1.13.11.81). Catalysed by 7,8-dihydroneopterin aldolase/epimerase/oxygenase: folB.
- 7,8-Dihydroneopterin <=> 7,8-Dihydromonapterin (R11073, EC 5.1.99.8). Catalysed by 7,8-dihydroneopterin aldolase/epimerase/oxygenase: folB.
- Dihydrofolate <=> Folate. Dihydrofolate + NAD+ <=> Folate + NADH + H+ (R02235, EC 1.5.1.3). Catalysed by dihydrofolate reductase: IR04_07175; dihydrofolate reductase (trimethoprim resistance protein): IR04_08655.
- Folate => Tetrahydrofolate. Tetrahydrofolate + 2 NAD+ <=> Folate + 2 NADH + 2 H+ (R00937, EC 1.5.1.3). Catalysed by dihydrofolate reductase: IR04_07175; dihydrofolate reductase (trimethoprim resistance protein): IR04_08655.
- Tetrahydrofolate <=> THF-L-glutamate. ATP + Tetrahydrofolate + L-Glutamate <=> ADP + Orthophosphate + THF-L-glutamate (R00942, EC 6.3.2.17). Catalysed by dihydrofolate synthase / folylpolyglutamate synthase: IR04_10335.
- Folate => Tetrahydrofolate. Tetrahydrofolate + 2 NADP+ <=> Folate + 2 NADPH + 2 H+ (R00940, EC 1.5.1.3). Catalysed by dihydrofolate reductase: IR04_07175; dihydrofolate reductase (trimethoprim resistance protein): IR04_08655.
- Dihydrofolate <=> Folate. Dihydrofolate + NADP+ <=> Folate + NADPH + H+ (R02236, EC 1.5.1.3). Catalysed by dihydrofolate reductase: IR04_07175; dihydrofolate reductase (trimethoprim resistance protein): IR04_08655.
- Tetrahydrobiopterin => 4a-Hydroxytetrahydrobiopterin. L-Phenylalanine + Tetrahydrobiopterin + Oxygen <=> L-Tyrosine + 4a-Hydroxytetrahydrobiopterin (R07211, EC 1.14.16.1). Catalysed by phenylalanine-4-hydroxylase: phhA (IR04_03610).
- 4a-Hydroxytetrahydrobiopterin => Dihydrobiopterin. 4a-Hydroxytetrahydrobiopterin <=> Dihydrobiopterin + H2O (R04734, EC 4.2.1.96). Catalysed by 4a-hydroxytetrahydrobiopterin dehydratase: IR04_03605.
- 7,8-Dihydrobiopterin => Tetrahydrobiopterin. Tetrahydrobiopterin + NADP+ <=> 7,8-Dihydrobiopterin + NADPH + H+ (R11765, EC 1.5.1.3). Catalysed by dihydrofolate reductase: IR04_07175.
- Molybdoenzyme molybdenum cofactor => Guanylyl molybdenum cofactor. Molybdoenzyme molybdenum cofactor + GTP <=> Guanylyl molybdenum cofactor + Diphosphate (R11581, EC 2.7.7.77). Catalysed by molybdenum cofactor guanylyltransferase: IR04_12860.
- Chorismate => 4-Amino-4-deoxychorismate. Chorismate + L-Glutamine <=> 4-Amino-4-deoxychorismate + L-Glutamate (R01716, EC 2.6.1.85). Catalysed by para-aminobenzoate synthetase component II: IR04_18175; para-aminobenzoate synthetase component I: pabB (IR04_11810).
- 4-Amino-4-deoxychorismate => 4-Aminobenzoate. 4-Amino-4-deoxychorismate <=> 4-Aminobenzoate + Pyruvate (R05553, EC 4.1.3.38). Catalysed by 4-amino-4-deoxychorismate lyase: IR04_15230.
- THF-polyglutamate <=> THF-polyglutamate. ATP + THF-polyglutamate(n) + L-Glutamate <=> ADP + Orthophosphate + THF-polyglutamate(n+1) (R04241, EC 6.3.2.17). Catalysed by dihydrofolate synthase / folylpolyglutamate synthase: IR04_10335.

## Modules complete in this genome
- Molybdenum cofactor biosynthesis, GTP => molybdenum cofactor (M00880)
- PreQ1 biosynthesis, GTP => 7-Aminomethyl-7-deazaguanine (M00988)
